One subsystem of Path2Models BMID000000141666, a genome-scale metabolic model of Acetobacter pasteurianus IFO 3283-01-42C: 8 reactions and 5 genes.
The model assigns no subsystems; reactions are grouped by the KEGG pathway of their KEGG reaction, so a group may be only a fragment of its pathway. Arrows are two-way because the pipeline did not curate directions.

1. (S)-3-Hydroxybutanoyl-CoA hydro-lyase, EC 4.2.1.-, 4.2.1.116, 4.2.1.17, 4.2.1.55
   H2O + crotonoyl-CoA(4-) ⇌ (S)-3-hydroxybutanoyl-CoA(4-)  (intracellular)
   Genes: APA42C_22590

2. 2-Oxoadipate:lipoamde 2-oxidoreductase(decarboxylating and acceptor-succinylating), EC 1.2.4.2
   2 H(+) + 2-oxoadipate(2-) + Enzyme N6-(lipoyl)lysine ⇌ CO(2) + [Dihydrolipoyllysine-residue succinyltransferase] S-glutaryldihydrolipoyllysine  (intracellular)
   Genes: APA42C_07660

3. Glutaryl-CoA:dihydrolipoamide S-succinyltransferase, EC 2.3.1.61
   dihydrolipoylprotein + glutaryl-CoA(5-) ⇌ CoA + [Dihydrolipoyllysine-residue succinyltransferase] S-glutaryldihydrolipoyllysine  (intracellular)
   Genes: APA42C_07670

4. L-lysine carboxy-lyase (cadaverine-forming), EC 4.1.1.18
   H(+) + L-lysinium(1+) ⇌ CO(2) + cadaverine  (intracellular)
   Genes: MetaCyc_GI0T_2679_MONOMER

5. L-3-Aminobutyryl-CoA ammonia-lyase, EC 4.3.1.14
   NH4(+) + crotonoyl-CoA(4-) ⇌ L-3-aminobutanoyl-CoA(3-)  (intracellular)

6. L-erythro-3,5-diaminohexanoate:NAD+ oxidoreductase (deaminating), EC 1.4.1.11, 1.4.1.-
   H(+) + NADH(2-) + NH4(+) + (5S)-5-amino-3-oxohexanoic acid zwitterion ⇌ (3S,5S)-3,5-diammoniohexanoate + H2O + NAD(+)  (intracellular)

7. (3S)-3,6-Diaminohexanoate 5,6-aminomutase, EC 5.4.3.3
   (3S)-3,6-diammoniohexanoate ⇌ (3S,5S)-3,5-diammoniohexanoate  (intracellular)

8. L-Lysine 2,3-aminomutase, EC 5.4.3.2
   L-lysinium(1+) ⇌ (3S)-3,6-diammoniohexanoate  (intracellular)
   Genes: MetaCyc_GI0T_276_MONOMER

Genes: APA42C_22590, APA42C_07660, APA42C_07670, MetaCyc_GI0T_276_MONOMER, MetaCyc_GI0T_2679_MONOMER

Subsystem: Lysine degradation